# De Novo Triacylglycerol Biosynthesis TG(18:0/20:1(11Z)/22:2(13Z,16Z)) (SMP0074721, PW075737)

Organism: Bos taurus
Category: Metabolic

## Reactions and transport
1. NADH + Dihydroxyacetone phosphate + Hydrogen Ion => NAD + Glycerol 3-phosphate; catalysed by Glycerol-3-phosphate dehydrogenase [NAD(+)], cytoplasmic (GPD1)
2. Stearoyl-CoA + Glycerol 3-phosphate => Coenzyme A + LPA(18:0/0:0); catalysed by Dihydroxyacetone phosphate acyltransferase (GNPAT)
3. Transport: LPA(18:0/0:0) [Mitochondrial Outer Membrane] => LPA(18:0/0:0) [Endoplasmic Reticulum Membrane]
4. LPA(18:0/0:0) + Gondoyl-CoA => Coenzyme A + PA(18:0/20:1(11Z)); catalysed by 1-acyl-sn-glycerol-3-phosphate acyltransferase alpha (AGPAT1)
5. Water + PA(18:0/20:1(11Z)) => Phosphate + DG(18:0/20:1(11Z)/0:0); catalysed by Lipin 1 (LPIN1)
6. Docosadienoyl-CoA + DG(18:0/20:1(11Z)/0:0) => Coenzyme A + TG(18:0/20:1(11Z)/22:2(13Z,16Z)); catalysed by Diacylglycerol O-acyltransferase 1 (DGAT1)

## Linked pathways
Glycolysis via Dihydroxyacetone phosphate

## Proteins
Glycerol-3-phosphate dehydrogenase [NAD(+)], cytoplasmic (GPD1, Q5EA88); Dihydroxyacetone phosphate acyltransferase (GNPAT, A4IF87); Lipin 1 (LPIN1, E1BPE8); Diacylglycerol O-acyltransferase 1 (DGAT1, Q8MK44); 1-acyl-sn-glycerol-3-phosphate acyltransferase alpha (AGPAT1, Q95JH2)

## Metabolites
Coenzyme A; DG(18:0/20:1(11Z)/0:0); Dihydroxyacetone phosphate; Docosadienoyl-CoA; Glycerol 3-phosphate; Gondoyl-CoA; Hydrogen Ion; LPA(18:0/0:0); NAD; NADH; PA(18:0/20:1(11Z)); Phosphate; Stearoyl-CoA; TG(18:0/20:1(11Z)/22:2(13Z,16Z)); Water

## Summary
A triglyceride (TG, triacylglycerol, TAG, or triacylglyceride) is an ester derived from glycerol and three fatty acids. Triglycerides are the main constituents of body fat in humans and other animals, as well as vegetable fat. They are also present in the blood to enable the bidirectional transference of adipose fat and blood glucose from the liver, and are a major component of human skin oils (Wikipedia). De novo biosynthesis of triglycerides is also known as the phosphatidic acid pathway, and it is mainly associated with the liver and adipose tissue. All membrane-localized enzymes are coloured dark green in the image. First, dihydroxyacetone phosphate (or glycerone phosphate) from glycolysis is used by the cytosolic enzyme glycerol-3-phosphate dehydrogenase [NAD(+)] to synthesize sn-glycerol 3-phosphate. Second, the mitochondrial outer membrane enzyme glycerol-3-phosphate acyltransferase esterifies an acyl-group to the sn-1 position of sn-glycerol 3-phosphate to form 1-acyl-sn-glycerol 3-phosphate (lysophosphatidic acid or LPA). The next three steps are localized to the endoplasmic reticulum membrane. The enzyme 1-acyl-sn-glycerol-3-phosphate acyltransferase converts LPA into phosphatidic acid (1,2-diacyl-sn-glycerol 3-phosphate) by esterifying an acyl-group to the sn-2 position of the glycerol backbone. Next, magnesium-dependent phosphatidate phosphatase catalyzes the conversion of phosphatidic acid into diacylglycerol. Last, the enzyme diacylglycerol O-acyltransferase synthesizes triacylglycerol from diacylglycerol and a fatty acyl-CoA.